Path2Models BMID000000141825: Reactions with no subsystem (part 3 of 7)
Organism: Sphingobacterium sp. (strain 21)
855 reactions and 767 genes.

206. MNXR62627_i, EC 2.3.1.16
   CoA + 3-oxohexanoyl-CoA <-> acetyl-CoA(4-) + butanoyl-CoA  (intracellular)
   Genes: MetaCyc_GH04_20_MONOMER

207. MNXR61851_i, EC 2.3.1.9
   CoA + acetoacetyl-CoA <-> 2 acetyl-CoA(4-)  (intracellular)
   Genes: MetaCyc_GH04_2505_MONOMER

208. MNXR19386_i, EC 2.3.1.180
   CoA + CO(2) + an acetoacetyl-[acp] <-> acetyl-CoA(4-) + a malonyl-[acp]  (intracellular)
   Genes: MetaCyc_GH04_2098_MONOMER

209. RXN3O-1803
   a palmitoyl-[acp] + a malonyl-[acp] <-> a 3-oxo-stearoyl-[acp] + CO(2) + holo-[acyl-carrier protein]  (intracellular)
   Genes: MetaCyc_GH04_11_MONOMER or MetaCyc_GH04_2145_MONOMER

210. MNXR63788_i, EC 2.3.1.41
   H(+) + a palmitoyl-[acp] + malonyl-CoA <-> a 3-oxo-stearoyl-[acp] + CoA + CO(2)  (intracellular)
   Genes: MetaCyc_GH04_11_MONOMER or MetaCyc_GH04_2145_MONOMER

211. MNXR63792_i, EC 2.3.1.41
   H(+) + a butyryl-[acp] + malonyl-CoA <-> CoA + CO(2) + a 3-oxo-hexanoyl-[acp]  (intracellular)
   Genes: MetaCyc_GH04_11_MONOMER or MetaCyc_GH04_2145_MONOMER

212. MNXR37880_i, EC 2.3.1.41
   CO(2) + a 3-oxo-hexanoyl-[acp] + holo-[acyl-carrier protein] <-> a butyryl-[acp] + a malonyl-[acp]  (intracellular)
   Genes: MetaCyc_GH04_11_MONOMER or MetaCyc_GH04_2145_MONOMER

213. MNXR23948_i, EC 1.3.1.9
   H(+) + NADH(2-) + a crotonyl-[acp] <-> a butyryl-[acp] + NAD(+)  (intracellular)
   Genes: MetaCyc_GH04_407_MONOMER

214. MNXR61473_i, EC 1.8.1.4
   H(+) + NADH(2-) + a [lipoyl-carrier protein] N6-lipoyl-L-lysine <-> a [lipoyl-carrier protein] N6-dihydrolipoyl-L-lysine + NAD(+)  (intracellular)
   Genes: MetaCyc_GH04_1710_MONOMER or MetaCyc_GH04_2601_MONOMER or MetaCyc_GH04_3486_MONOMER

215. RXN66-479
   phytenal: C20H38O + NAD(+) + H2O <-> phytenate: C20H37O2 + NADH(2-) + 2 H(+)  (intracellular)

216. MNXR23378_i, EC 1.8.1.4
   H(+) + NADH(2-) + a [glycine-cleavage complex H protein] N6-lipoyl-L-lysine <-> a [glycine-cleavage complex H protein] N6-dihydrolipoyl-L-lysine + NAD(+)  (intracellular)

217. MNXR20390_i, EC 2.1.2.10
   a [glycine-cleavage complex H protein] N6-aminomethyldihydrolipoyl-L-lysine + (6S)-5,6,7,8-tetrahydrofolate <-> a [glycine-cleavage complex H protein] N6-dihydrolipoyl-L-lysine + NH4(+) + (6R)-5,10-methylenetetrahydrofolate  (intracellular)
   Genes: MetaCyc_GH04_1183_MONOMER

218. R09093 (MNXR18591_i)
   (6R)-5,10-methylenetetrahydrofolate + H2O <-> formaldehyde + (6S)-5,6,7,8-tetrahydrofolate  (intracellular)
   KEGG R09093

219. methanol:hydrogen-peroxide oxidoreductase (MNXR4427_i), EC 1.11.1.21, 1.11.1.6, 1.11.1.7
   2 H2O + formaldehyde <-> methanol + hydrogen peroxide  (intracellular)
   Genes: Sph21_1533 or Sph21_4886 or Sph21_5077 or Sph21_2594
   KEGG R00602

220. MNXR62022_i, EC 3.1.1.61
   methanol + peptidyl-glutamate <-> a protein-L-glutamate--O5-methyl-ester + H2O  (intracellular)
   Genes: MetaCyc_GH04_2962_MONOMER

221. MNXR61903_i, EC 2.1.1.80
   S-adenosyl-L-methionine + peptidyl-glutamate <-> a protein-L-glutamate--O5-methyl-ester + S-adenosyl-L-homocysteine  (intracellular)
   Genes: MetaCyc_GH04_1130_MONOMER

222. MNXR57541_i, EC 2.1.1.221
   H(+) + S-adenosyl-L-homocysteine + N1-methylguanine9 in tRNA <-> guanine9 in tRNA + S-adenosyl-L-methionine  (intracellular)
   Genes: MetaCyc_GH04_1344_MONOMER

223. MNXR57540_i, EC 2.1.1.228
   H(+) + S-adenosyl-L-homocysteine + N1-methylguanine37 in tRNA <-> guanine37 in tRNA + S-adenosyl-L-methionine  (intracellular)
   Genes: MetaCyc_GH04_1344_MONOMER

224. MNXR57386_i, EC 2.1.1.171
   H(+) + N2-methylguanine966 in 16S rRNA + S-adenosyl-L-homocysteine <-> guanine966 in 16S rRNA + S-adenosyl-L-methionine  (intracellular)
   Genes: MetaCyc_GH04_1348_MONOMER

225. MNXR1632_i, EC 2.1.1.64
   H(+) + S-adenosyl-L-homocysteine + ubiquinol-8 <-> S-adenosyl-L-methionine + 3-demethylubiquinol-8  (intracellular)
   Genes: MetaCyc_GH04_4096_MONOMER or MetaCyc_GH04_5072_MONOMER

226. MNXR49040_i, EC 2.8.1.6
   H(+) + biotin + 2 5'-deoxyadenosine + 2 L-methionine zwitterion + an unsulfurated sulfur acceptor <-> dethiobiotin(1-) + 2 S-adenosyl-L-methionine + S-sulfanyl-[acceptor]  (intracellular)
   Genes: MetaCyc_GH04_3361_MONOMER

227. MNXR49860_i, EC 2.8.1.-
   H(+) + S-adenosyl-L-homocysteine + 5'-deoxyadenosine + L-methionine zwitterion + an unsulfurated sulfur acceptor + 2-methylthio-N-6-isopentyl adenosine-37 tRNA <-> 2 S-adenosyl-L-methionine + N-6-isopentyl adenosine-37 tRNA + S-sulfanyl-[acceptor]  (intracellular)
   Genes: MetaCyc_GH04_762_MONOMER

228. MNXR49618_i
   an L-cysteine desulfurase + S-sulfanyl-[acceptor] <-> an [L-cysteine desulfurase]-S-sulfanyl-L-cysteine + a sulfur acceptor  (intracellular)
   Genes: MetaCyc_GH04_3060_MONOMER or MetaCyc_GH04_3794_MONOMER or MetaCyc_GH04_4051_MONOMER

229. MNXR22265_i
   AMP + an L-cysteine desulfurase + a thiocarboxy-adenylated-[ThiS-Protein] <-> an [L-cysteine desulfurase]-S-sulfanyl-L-cysteine + a carboxy-adenylated-[ThiS sulfur-carrier protein]  (intracellular)

230. MNXR22178_i, EC 2.8.1.11
   a carboxy-adenylated small subunit of molybdopterin synthase + an [L-cysteine desulfurase]-S-sulfanyl-L-cysteine <-> a thiocarboxylated small subunit of molybdopterin synthase + AMP + an L-cysteine desulfurase  (intracellular)

231. MNXR63500_i, EC 2.8.1.12
   2 a small subunit of molybdopterin synthase + molybdopterin(3-) <-> 2 a thiocarboxylated small subunit of molybdopterin synthase + precursor Z + H2O  (intracellular)
   Genes: MetaCyc_GH04_147_MONOMER or MetaCyc_GH04_5158_MONOMER

232. MNXR9544_i, EC 4.1.99.18
   diphosphate(3-) + precursor Z <-> GTP  (intracellular)
   Genes: MetaCyc_GH04_142_MONOMER

233. MNXR24160_i, EC 2.8.1.7
   L-cysteine zwitterion + an L-cysteine desulfurase <-> L-alanine zwitterion + an [L-cysteine desulfurase]-S-sulfanyl-L-cysteine  (intracellular)
   Genes: MetaCyc_GH04_3060_MONOMER or MetaCyc_GH04_3794_MONOMER or MetaCyc_GH04_4051_MONOMER

234. MNXR49832_i, EC 2.8.1.7
   L-cysteine zwitterion + a [ThiI sulfur-carrier protein]-L-cysteine <-> a [ThiI sulfur-carrier protein]-S-sulfanylcysteine + L-alanine zwitterion  (intracellular)
   Genes: MetaCyc_GH04_3060_MONOMER or MetaCyc_GH04_3794_MONOMER or MetaCyc_GH04_4051_MONOMER

235. MNXR24016_i
   a ThiI sulfur-carrier protein + AMP + a thiocarboxy-adenylated-[ThiS-Protein] <-> a [ThiI sulfur-carrier protein]-S-sulfanylcysteine + a carboxy-adenylated-[ThiS sulfur-carrier protein]  (intracellular)

236. MNXR24017_i, EC 2.7.7.73
   diphosphate(3-) + a carboxy-adenylated-[ThiS sulfur-carrier protein] <-> a ThiS sulfur-carrier protein + ATP  (intracellular)

237. MNXR24802_i, EC 2.8.1.10
   2-iminoacetate + 1-deoxy-D-xylulose 5-phosphate(2-) + a thiocarboxy-adenylated-[ThiS-Protein] <-> a ThiS sulfur-carrier protein + 2 H2O + (R,Z)- 2-(2-carboxy-4-methylthiazol-5(2H)-ylidene)ethyl phosphate  (intracellular)
   Genes: MetaCyc_GH04_1401_MONOMER

238. MNXR37414_i, EC 2.3.1.47
   H(+) + a pimelyl-[acp] + L-alanine zwitterion <-> 8-amino-7-oxononanoic acid zwitterion + CO(2) + holo-[acyl-carrier protein]  (intracellular)
   Genes: MetaCyc_GH04_3359_MONOMER

239. MNXR64033_i, EC 2.3.1.41
   a cis-delta7-C26:1-[acp] + a malonyl-[acp] <-> a cis-delta9-3-oxo-C28:1-[acp] + CO(2) + holo-[acyl-carrier protein]  (intracellular)
   Genes: MetaCyc_GH04_11_MONOMER or MetaCyc_GH04_2145_MONOMER

240. MNXR64035_i, EC 1.1.1.100
   H(+) + a cis-delta9-3-oxo-C28:1-[acp] + NADPH <-> a cis-delta9-3-hydroxyC28:1-[acp] + NADP(+)  (intracellular)
   Genes: MetaCyc_GH04_341_MONOMER

241. MNXR23882_i, EC 1.1.1.100
   H(+) + NADPH + a 3-oxo-palmitoyl-[acp] <-> an (R)-3-hydroxypalmitoyl-[acp] + NADP(+)  (intracellular)
   Genes: MetaCyc_GH04_341_MONOMER

242. MNXR20008_i, EC 4.2.1.59
   H2O + a trans hexadecenoyl-[acp] <-> an (R)-3-hydroxypalmitoyl-[acp]  (intracellular)

243. MNXR64021_i, EC 1.1.1.100
   H(+) + a cis-delta11-3-oxo-C30:1-[acp] + NADPH <-> a cis-delta11-3-hydroxyC30:1-[acp] + NADP(+)  (intracellular)
   Genes: MetaCyc_GH04_341_MONOMER

244. MNXR64079_i, EC 1.1.1.100
   H(+) + a cis,cis-delta17,29-3-oxo-C48:2-[acp] + NADPH <-> a cis,cis-delta17,29-3-hydroxyC48:2-[acp] + NADP(+)  (intracellular)
   Genes: MetaCyc_GH04_341_MONOMER or MetaCyc_GH04_76_MONOMER or MetaCyc_GH04_525_MONOMER or MetaCyc_GH04_591_MONOMER or MetaCyc_GH04_632_MONOMER or MetaCyc_GH04_935_MONOMER or MetaCyc_GH04_951_MONOMER or MetaCyc_GH04_1503_MONOMER or MetaCyc_GH04_2167_MONOMER or MetaCyc_GH04_2390_MONOMER or MetaCyc_GH04_2522_MONOMER or MetaCyc_GH04_2735_MONOMER or MetaCyc_GH04_3140_MONOMER or MetaCyc_GH04_3219_MONOMER or MetaCyc_GH04_3737_MONOMER or MetaCyc_GH04_3836_MONOMER or MetaCyc_GH04_3861_MONOMER or MetaCyc_GH04_4244_MONOMER or MetaCyc_GH04_4415_MONOMER or MetaCyc_GH04_4424_MONOMER or MetaCyc_GH04_4425_MONOMER or MetaCyc_GH04_4429_MONOMER or MetaCyc_GH04_4454_MONOMER or MetaCyc_GH04_4462_MONOMER or MetaCyc_GH04_4509_MONOMER or MetaCyc_GH04_4648_MONOMER or MetaCyc_GH04_4824_MONOMER or MetaCyc_GH04_4828_MONOMER or MetaCyc_GH04_4961_MONOMER or MetaCyc_GH04_5094_MONOMER

245. MNXR21506_i, EC 1.1.1.100
   H(+) + a 3-oxo-glutaryl-[acp] methyl ester + NADPH <-> a 3R-hydroxyglutaryl-[acp] methyl ester + NADP(+)  (intracellular)
   Genes: MetaCyc_GH04_341_MONOMER

246. MNXR21507_i, EC 4.2.1.59
   a 3R-hydroxyglutaryl-[acp] methyl ester <-> an enoylglutaryl-[acp] methyl ester + H2O  (intracellular)

247. MNXR23888_i, EC 1.1.1.100
   H(+) + a 3-oxo-petroslinoyl-[acp] + NADPH <-> a (R)-3-hydroxypetroselinoyl-[acp] + NADP(+)  (intracellular)
   Genes: MetaCyc_GH04_341_MONOMER

248. MNXR64039_i, EC 1.1.1.100
   H(+) + a cis-delta13-3-oxo-C32:1-[acp] + NADPH <-> a cis-delta13-3-hydroxyC32:1-[acp] + NADP(+)  (intracellular)
   Genes: MetaCyc_GH04_341_MONOMER

249. MNXR64051_i, EC 1.1.1.100
   H(+) + a cis-delta15-3-oxo-C34:1-[acp] + NADPH <-> a cis-delta15-3-hydroxyC34:1-[acp] + NADP(+)  (intracellular)
   Genes: MetaCyc_GH04_341_MONOMER

250. MNXR64059_i, EC 1.1.1.100
   H(+) + a cis,cis-delta19,37-3-oxo-C56:2-[acp] + NADPH <-> a cis,cis-delta19,37-3-hydroxy-C56:2-[acp] + NADP(+)  (intracellular)
   Genes: MetaCyc_GH04_341_MONOMER or MetaCyc_GH04_76_MONOMER or MetaCyc_GH04_525_MONOMER or MetaCyc_GH04_591_MONOMER or MetaCyc_GH04_632_MONOMER or MetaCyc_GH04_935_MONOMER or MetaCyc_GH04_951_MONOMER or MetaCyc_GH04_1503_MONOMER or MetaCyc_GH04_2167_MONOMER or MetaCyc_GH04_2390_MONOMER or MetaCyc_GH04_2522_MONOMER or MetaCyc_GH04_2735_MONOMER or MetaCyc_GH04_3140_MONOMER or MetaCyc_GH04_3219_MONOMER or MetaCyc_GH04_3737_MONOMER or MetaCyc_GH04_3836_MONOMER or MetaCyc_GH04_3861_MONOMER or MetaCyc_GH04_4244_MONOMER or MetaCyc_GH04_4415_MONOMER or MetaCyc_GH04_4424_MONOMER or MetaCyc_GH04_4425_MONOMER or MetaCyc_GH04_4429_MONOMER or MetaCyc_GH04_4454_MONOMER or MetaCyc_GH04_4462_MONOMER or MetaCyc_GH04_4509_MONOMER or MetaCyc_GH04_4648_MONOMER or MetaCyc_GH04_4824_MONOMER or MetaCyc_GH04_4828_MONOMER or MetaCyc_GH04_4961_MONOMER or MetaCyc_GH04_5094_MONOMER

251. MNXR64065_i, EC 1.1.1.100
   H(+) + a cis,cis-delta15,27-3-oxo-C46:2-[acp] + NADPH <-> a cis,cis-delta15,27-3-hydroxyC46:2-[acp] + NADP(+)  (intracellular)
   Genes: MetaCyc_GH04_341_MONOMER or MetaCyc_GH04_76_MONOMER or MetaCyc_GH04_525_MONOMER or MetaCyc_GH04_591_MONOMER or MetaCyc_GH04_632_MONOMER or MetaCyc_GH04_935_MONOMER or MetaCyc_GH04_951_MONOMER or MetaCyc_GH04_1503_MONOMER or MetaCyc_GH04_2167_MONOMER or MetaCyc_GH04_2390_MONOMER or MetaCyc_GH04_2522_MONOMER or MetaCyc_GH04_2735_MONOMER or MetaCyc_GH04_3140_MONOMER or MetaCyc_GH04_3219_MONOMER or MetaCyc_GH04_3737_MONOMER or MetaCyc_GH04_3836_MONOMER or MetaCyc_GH04_3861_MONOMER or MetaCyc_GH04_4244_MONOMER or MetaCyc_GH04_4415_MONOMER or MetaCyc_GH04_4424_MONOMER or MetaCyc_GH04_4425_MONOMER or MetaCyc_GH04_4429_MONOMER or MetaCyc_GH04_4454_MONOMER or MetaCyc_GH04_4462_MONOMER or MetaCyc_GH04_4509_MONOMER or MetaCyc_GH04_4648_MONOMER or MetaCyc_GH04_4824_MONOMER or MetaCyc_GH04_4828_MONOMER or MetaCyc_GH04_4961_MONOMER or MetaCyc_GH04_5094_MONOMER

252. MNXR64073_i, EC 1.1.1.100
   H(+) + a cis,cis-delta9,27-3-oxo-C46:2-[acp] + NADPH <-> a cis,cis-delta9,27-3-hydroxyC46:2-[acp] + NADP(+)  (intracellular)
   Genes: MetaCyc_GH04_341_MONOMER or MetaCyc_GH04_76_MONOMER or MetaCyc_GH04_525_MONOMER or MetaCyc_GH04_591_MONOMER or MetaCyc_GH04_632_MONOMER or MetaCyc_GH04_935_MONOMER or MetaCyc_GH04_951_MONOMER or MetaCyc_GH04_1503_MONOMER or MetaCyc_GH04_2167_MONOMER or MetaCyc_GH04_2390_MONOMER or MetaCyc_GH04_2522_MONOMER or MetaCyc_GH04_2735_MONOMER or MetaCyc_GH04_3140_MONOMER or MetaCyc_GH04_3219_MONOMER or MetaCyc_GH04_3737_MONOMER or MetaCyc_GH04_3836_MONOMER or MetaCyc_GH04_3861_MONOMER or MetaCyc_GH04_4244_MONOMER or MetaCyc_GH04_4415_MONOMER or MetaCyc_GH04_4424_MONOMER or MetaCyc_GH04_4425_MONOMER or MetaCyc_GH04_4429_MONOMER or MetaCyc_GH04_4454_MONOMER or MetaCyc_GH04_4462_MONOMER or MetaCyc_GH04_4509_MONOMER or MetaCyc_GH04_4648_MONOMER or MetaCyc_GH04_4824_MONOMER or MetaCyc_GH04_4828_MONOMER or MetaCyc_GH04_4961_MONOMER or MetaCyc_GH04_5094_MONOMER

253. MNXR64052_i, EC 1.1.1.100
   H(+) + a cis-delta7-3-oxo-C26:1-[acp] + NADPH <-> a cis-delta7-3-hydroxyC26:1-[acp] + NADP(+)  (intracellular)
   Genes: MetaCyc_GH04_341_MONOMER

254. MNXR24130_i, EC 1.1.1.100
   H(+) + a 3-oxo-cis-Δ5-dodecenoyl-[acp] + NADPH <-> a 3R-hydroxy cis Δ5-dodecenoyl-[acp] + NADP(+)  (intracellular)
   Genes: MetaCyc_GH04_341_MONOMER or MetaCyc_GH04_76_MONOMER or MetaCyc_GH04_525_MONOMER or MetaCyc_GH04_591_MONOMER or MetaCyc_GH04_632_MONOMER or MetaCyc_GH04_935_MONOMER or MetaCyc_GH04_951_MONOMER or MetaCyc_GH04_1503_MONOMER or MetaCyc_GH04_2167_MONOMER or MetaCyc_GH04_2390_MONOMER or MetaCyc_GH04_2522_MONOMER or MetaCyc_GH04_2735_MONOMER or MetaCyc_GH04_3140_MONOMER or MetaCyc_GH04_3219_MONOMER or MetaCyc_GH04_3737_MONOMER or MetaCyc_GH04_3836_MONOMER or MetaCyc_GH04_3861_MONOMER or MetaCyc_GH04_4244_MONOMER or MetaCyc_GH04_4415_MONOMER or MetaCyc_GH04_4424_MONOMER or MetaCyc_GH04_4425_MONOMER or MetaCyc_GH04_4429_MONOMER or MetaCyc_GH04_4454_MONOMER or MetaCyc_GH04_4462_MONOMER or MetaCyc_GH04_4509_MONOMER or MetaCyc_GH04_4648_MONOMER or MetaCyc_GH04_4824_MONOMER or MetaCyc_GH04_4828_MONOMER or MetaCyc_GH04_4961_MONOMER or MetaCyc_GH04_5094_MONOMER

255. MNXR24131_i, EC 4.2.1.59
   a trans-Δ3-cis-Δ5-dodecenoyl-[acp] + H2O <-> a 3R-hydroxy cis Δ5-dodecenoyl-[acp]  (intracellular)

256. MNXR64011_i, EC 1.1.1.100
   H(+) + a cis,cis-delta13,31-3-oxo-C50:2-[acp] + NADPH <-> a cis,cis-delta13,31-3-hydroxy C50:2-[acp] + NADP(+)  (intracellular)
   Genes: MetaCyc_GH04_341_MONOMER or MetaCyc_GH04_76_MONOMER or MetaCyc_GH04_525_MONOMER or MetaCyc_GH04_591_MONOMER or MetaCyc_GH04_632_MONOMER or MetaCyc_GH04_935_MONOMER or MetaCyc_GH04_951_MONOMER or MetaCyc_GH04_1503_MONOMER or MetaCyc_GH04_2167_MONOMER or MetaCyc_GH04_2390_MONOMER or MetaCyc_GH04_2522_MONOMER or MetaCyc_GH04_2735_MONOMER or MetaCyc_GH04_3140_MONOMER or MetaCyc_GH04_3219_MONOMER or MetaCyc_GH04_3737_MONOMER or MetaCyc_GH04_3836_MONOMER or MetaCyc_GH04_3861_MONOMER or MetaCyc_GH04_4244_MONOMER or MetaCyc_GH04_4415_MONOMER or MetaCyc_GH04_4424_MONOMER or MetaCyc_GH04_4425_MONOMER or MetaCyc_GH04_4429_MONOMER or MetaCyc_GH04_4454_MONOMER or MetaCyc_GH04_4462_MONOMER or MetaCyc_GH04_4509_MONOMER or MetaCyc_GH04_4648_MONOMER or MetaCyc_GH04_4824_MONOMER or MetaCyc_GH04_4828_MONOMER or MetaCyc_GH04_4961_MONOMER or MetaCyc_GH04_5094_MONOMER

257. MNXR23868_i, EC 1.1.1.100
   H(+) + NADPH + a 3-oxo-octanoyl-[acp] <-> a (R)-3-hydroxyoctanoyl-[acp] + NADP(+)  (intracellular)
   Genes: MetaCyc_GH04_341_MONOMER

258. MNXR20007_i, EC 4.2.1.59
   H2O + a trans oct-2-enoyl-[acp] <-> a (R)-3-hydroxyoctanoyl-[acp]  (intracellular)

259. MNXR64037_i, EC 1.1.1.100
   H(+) + a cis,cis-delta9,21-3-oxo-C40:2-[acp] + NADPH <-> a cis,cis-delta9,21-3-hydroxyC40:2-[acp] + NADP(+)  (intracellular)
   Genes: MetaCyc_GH04_341_MONOMER or MetaCyc_GH04_76_MONOMER or MetaCyc_GH04_525_MONOMER or MetaCyc_GH04_591_MONOMER or MetaCyc_GH04_632_MONOMER or MetaCyc_GH04_935_MONOMER or MetaCyc_GH04_951_MONOMER or MetaCyc_GH04_1503_MONOMER or MetaCyc_GH04_2167_MONOMER or MetaCyc_GH04_2390_MONOMER or MetaCyc_GH04_2522_MONOMER or MetaCyc_GH04_2735_MONOMER or MetaCyc_GH04_3140_MONOMER or MetaCyc_GH04_3219_MONOMER or MetaCyc_GH04_3737_MONOMER or MetaCyc_GH04_3836_MONOMER or MetaCyc_GH04_3861_MONOMER or MetaCyc_GH04_4244_MONOMER or MetaCyc_GH04_4415_MONOMER or MetaCyc_GH04_4424_MONOMER or MetaCyc_GH04_4425_MONOMER or MetaCyc_GH04_4429_MONOMER or MetaCyc_GH04_4454_MONOMER or MetaCyc_GH04_4462_MONOMER or MetaCyc_GH04_4509_MONOMER or MetaCyc_GH04_4648_MONOMER or MetaCyc_GH04_4824_MONOMER or MetaCyc_GH04_4828_MONOMER or MetaCyc_GH04_4961_MONOMER or MetaCyc_GH04_5094_MONOMER

260. MNXR64025_i, EC 1.1.1.100
   H(+) + a cis,cis-delta17,35-3-oxo-C54:2-[acp] + NADPH <-> a cis,cis-delta17,35-3-hydroxyC54:2-[acp] + NADP(+)  (intracellular)
   Genes: MetaCyc_GH04_341_MONOMER or MetaCyc_GH04_76_MONOMER or MetaCyc_GH04_525_MONOMER or MetaCyc_GH04_591_MONOMER or MetaCyc_GH04_632_MONOMER or MetaCyc_GH04_935_MONOMER or MetaCyc_GH04_951_MONOMER or MetaCyc_GH04_1503_MONOMER or MetaCyc_GH04_2167_MONOMER or MetaCyc_GH04_2390_MONOMER or MetaCyc_GH04_2522_MONOMER or MetaCyc_GH04_2735_MONOMER or MetaCyc_GH04_3140_MONOMER or MetaCyc_GH04_3219_MONOMER or MetaCyc_GH04_3737_MONOMER or MetaCyc_GH04_3836_MONOMER or MetaCyc_GH04_3861_MONOMER or MetaCyc_GH04_4244_MONOMER or MetaCyc_GH04_4415_MONOMER or MetaCyc_GH04_4424_MONOMER or MetaCyc_GH04_4425_MONOMER or MetaCyc_GH04_4429_MONOMER or MetaCyc_GH04_4454_MONOMER or MetaCyc_GH04_4462_MONOMER or MetaCyc_GH04_4509_MONOMER or MetaCyc_GH04_4648_MONOMER or MetaCyc_GH04_4824_MONOMER or MetaCyc_GH04_4828_MONOMER or MetaCyc_GH04_4961_MONOMER or MetaCyc_GH04_5094_MONOMER

261. MNXR64058_i, EC 1.1.1.100
   H(+) + a cis,cis-delta5,17-3-oxo-C36:2-[acp] + NADPH <-> a cis,cis-delta5,17-3-hydroxyC36:2[acp] + NADP(+)  (intracellular)
   Genes: MetaCyc_GH04_341_MONOMER or MetaCyc_GH04_76_MONOMER or MetaCyc_GH04_525_MONOMER or MetaCyc_GH04_591_MONOMER or MetaCyc_GH04_632_MONOMER or MetaCyc_GH04_935_MONOMER or MetaCyc_GH04_951_MONOMER or MetaCyc_GH04_1503_MONOMER or MetaCyc_GH04_2167_MONOMER or MetaCyc_GH04_2390_MONOMER or MetaCyc_GH04_2522_MONOMER or MetaCyc_GH04_2735_MONOMER or MetaCyc_GH04_3140_MONOMER or MetaCyc_GH04_3219_MONOMER or MetaCyc_GH04_3737_MONOMER or MetaCyc_GH04_3836_MONOMER or MetaCyc_GH04_3861_MONOMER or MetaCyc_GH04_4244_MONOMER or MetaCyc_GH04_4415_MONOMER or MetaCyc_GH04_4424_MONOMER or MetaCyc_GH04_4425_MONOMER or MetaCyc_GH04_4429_MONOMER or MetaCyc_GH04_4454_MONOMER or MetaCyc_GH04_4462_MONOMER or MetaCyc_GH04_4509_MONOMER or MetaCyc_GH04_4648_MONOMER or MetaCyc_GH04_4824_MONOMER or MetaCyc_GH04_4828_MONOMER or MetaCyc_GH04_4961_MONOMER or MetaCyc_GH04_5094_MONOMER

262. MNXR64075_i, EC 1.1.1.100
   H(+) + a cis,cis-delta11,23-3-oxo-C42:2-[acp] + NADPH <-> a cis,cis-delta11,23-3-hydroxyC42:2-[acp] + NADP(+)  (intracellular)
   Genes: MetaCyc_GH04_341_MONOMER or MetaCyc_GH04_76_MONOMER or MetaCyc_GH04_525_MONOMER or MetaCyc_GH04_591_MONOMER or MetaCyc_GH04_632_MONOMER or MetaCyc_GH04_935_MONOMER or MetaCyc_GH04_951_MONOMER or MetaCyc_GH04_1503_MONOMER or MetaCyc_GH04_2167_MONOMER or MetaCyc_GH04_2390_MONOMER or MetaCyc_GH04_2522_MONOMER or MetaCyc_GH04_2735_MONOMER or MetaCyc_GH04_3140_MONOMER or MetaCyc_GH04_3219_MONOMER or MetaCyc_GH04_3737_MONOMER or MetaCyc_GH04_3836_MONOMER or MetaCyc_GH04_3861_MONOMER or MetaCyc_GH04_4244_MONOMER or MetaCyc_GH04_4415_MONOMER or MetaCyc_GH04_4424_MONOMER or MetaCyc_GH04_4425_MONOMER or MetaCyc_GH04_4429_MONOMER or MetaCyc_GH04_4454_MONOMER or MetaCyc_GH04_4462_MONOMER or MetaCyc_GH04_4509_MONOMER or MetaCyc_GH04_4648_MONOMER or MetaCyc_GH04_4824_MONOMER or MetaCyc_GH04_4828_MONOMER or MetaCyc_GH04_4961_MONOMER or MetaCyc_GH04_5094_MONOMER

263. MNXR24265_i, EC 1.6.5.-
   3 H(+) + methyl-1,4-benzoquinone + NADPH <-> methyl-1,4-benzoquinol + NADP(+)  (intracellular)
   Genes: MetaCyc_GH04_1607_MONOMER or MetaCyc_GH04_1609_MONOMER or MetaCyc_GH04_1617_MONOMER or MetaCyc_GH04_2231_MONOMER or MetaCyc_GH04_3387_MONOMER

264. MNXR5632_i, EC 1.1.1.-, 1.1.1.42
   H(+) + oxalatosuccinate(3-) + NADPH <-> D-threo-isocitrate(3-) + NADP(+)  (intracellular)
   Genes: MetaCyc_GH04_375_MONOMER or MetaCyc_GH04_3189_MONOMER

265. MNXR444_i, EC 4.2.1.3
   H2O + cis-aconitate(3-) <-> D-threo-isocitrate(3-)  (intracellular)
   Genes: MetaCyc_GH04_2258_MONOMER or MetaCyc_GH04_48_MONOMER

266. RXN-14047
   citrate <-> D-threo-isocitrate(3-)  (intracellular)
   Genes: MetaCyc_GH04_2258_MONOMER or MetaCyc_GH04_48_MONOMER

267. MNXR3069_i, EC 1.1.1.42
   D-threo-isocitrate(3-) + NADP(+) <-> CO(2) + 2-oxoglutarate + NADPH  (intracellular)
   Genes: MetaCyc_GH04_375_MONOMER or MetaCyc_GH04_3189_MONOMER

268. L-Lysine:2-oxoglutarate 6-aminotransferase (MNXR33709_i), EC 2.6.1.36
   2-oxoglutarate + L-lysinium(1+) <-> allysine zwitterion + L-glutamate  (intracellular)
   Genes: Sph21_3678 or MetaCyc_GH04_3731_MONOMER
   KEGG R00457

269. MNXR37935_i, EC 6.3.2.17
   a 5,10-methylene-tetrahydrofolate + ATP + L-glutamate <-> a 5,10-methylene-tetrahydrofolate + ADP + phosphate  (intracellular)
   Genes: MetaCyc_GH04_2245_MONOMER

270. MNXR37110_i, EC 6.3.2.17
   ATP + an N10-formyl-tetrahydrofolate + L-glutamate <-> ADP + an N10-formyl-tetrahydrofolate + phosphate  (intracellular)
   Genes: MetaCyc_GH04_2245_MONOMER

271. MNXR22733_i, EC 3.5.4.9
   5,10-methenyl-tetrahydropteroyl-[γ-Glu](n) + H2O <-> an N10-formyl-tetrahydrofolate  (intracellular)
   Genes: MetaCyc_GH04_3497_MONOMER

272. MNXR37108_i, EC 6.3.2.17
   a tetrahydrofolate-glutamate + ATP + L-glutamate <-> a tetrahydrofolate-glutamate + ADP + phosphate  (intracellular)
   Genes: MetaCyc_GH04_2245_MONOMER

273. MNXR63614_i, EC 6.3.5.11
   2 H2O + 2 ATP + 2 L-glutamine zwitterion + cobyrinate <-> 3 H(+) + 2 ADP + 2 L-glutamate + 2 phosphate + cob(II)yrinic acid a,c diamide(4-)  (intracellular)
   Genes: MetaCyc_GH04_437_MONOMER

274. MNXR61765_i, EC 3.4.17.21
   H2O + a peptide <-> a peptide + L-glutamate  (intracellular)
   Genes: MetaCyc_GH04_2703_MONOMER

275. L-glutamate:ferredoxin oxidoreductase (deaminating) (MNXR61343_i), EC 1.4.7.1
   3 H(+) + NH4(+) + 2 reduced ferredoxin + 2-oxoglutarate <-> 2 oxidized ferredoxin + H2O + L-glutamate  (intracellular)
   Genes: MetaCyc_GH04_3227_MONOMER
   KEGG R10086

276. MNXR63418_i, EC 1.14.19.2
   reduced ferredoxin + dioxygen + a stearoyl-[acp] <-> oxidized ferredoxin + 2 H2O + an oleoyl-[acp]  (intracellular)
   Genes: MetaCyc_GH04_4167_MONOMER

277. MNXR61456_i, EC 1.14.19.2
   2 H2O + an oleoyl-[acp] + an oxidized electron acceptor <-> AH2 + dioxygen + a stearoyl-[acp]  (intracellular)
   Genes: MetaCyc_GH04_4167_MONOMER

278. NADH:acceptor oxidoreductase (MNXR56309_i), EC 1.6.99.3, 1.6.99.5
   H(+) + NADH(2-) + an oxidized electron acceptor <-> AH2 + NAD(+)  (intracellular)
   Genes: MetaCyc_GH04_1608_MONOMER or MetaCyc_GH04_1610_MONOMER or MetaCyc_GH04_1611_MONOMER or MetaCyc_GH04_1612_MONOMER or MetaCyc_GH04_1614_MONOMER or MetaCyc_GH04_1615_MONOMER or MetaCyc_GH04_1618_MONOMER or MetaCyc_GH04_1619_MONOMER or MetaCyc_GH04_1620_MONOMER or MetaCyc_GH04_2228_MONOMER or MetaCyc_GH04_2232_MONOMER or MetaCyc_GH04_2233_MONOMER or MetaCyc_GH04_2234_MONOMER or MetaCyc_GH04_3049_MONOMER or MetaCyc_GH04_3052_MONOMER or MetaCyc_GH04_3222_MONOMER or MetaCyc_GH04_3223_MONOMER or MetaCyc_GH04_3386_MONOMER or MetaCyc_GH04_1613_MONOMER
   KEGG R00281

279. MNXR63686_i, EC 1.1.1.-
   H(+) + 2-dehydro-L-idonate + AH2 <-> L-sorbosone 2,6-lactone + H2O + an oxidized electron acceptor  (intracellular)
   Genes: MetaCyc_GH04_195_MONOMER

280. MNXR63616_i
   L-xylo-hexos-2-ulose <-> L-sorbosone 2,6-lactone  (intracellular)

281. D-Gluconate:acceptor 2-oxidoreductase (MNXR56657_i), EC 1.1.99.3
   AH2 + 2-dehydro-D-gluconate <-> D-gluconate + an oxidized electron acceptor  (intracellular)
   KEGG R01742

282. MNXR63618_i
   H(+) + ascorbate + AH2 <-> L-sorbosone 1,4-lactone + an oxidized electron acceptor  (intracellular)
   Genes: MetaCyc_GH04_195_MONOMER

283. MNXR63617_i
   L-xylo-hexos-2-ulose <-> L-sorbosone 1,4-lactone  (intracellular)

284. MNXR62000_i
   pyruvate + AH2 <-> (S)-lactate + an oxidized electron acceptor  (intracellular)

285. donor:hydrogen-peroxide oxidoreductase (MNXR59494_i), EC 1.11.1.16, 1.11.1.21, 1.11.1.7
   2 H2O + an oxidized electron acceptor <-> hydrogen peroxide + AH2  (intracellular)
   Genes: MetaCyc_GH04_2626_MONOMER
   KEGG R03532

286. MNXR63540_i, EC 1.2.99.3
   2 H2O + crocetin dialdehyde + an oxidized electron acceptor <-> 4 H(+) + AH2 + crocetin  (intracellular)
   Genes: MetaCyc_GH04_138_MONOMER or MetaCyc_GH04_4337_MONOMER

287. MNXR58323_i, EC 1.14.19.-, 1.14.19.6
   2 H2O + linoleate + an oxidized electron acceptor <-> AH2 + oleate + dioxygen  (intracellular)
   Genes: MetaCyc_GH04_3742_MONOMER or MetaCyc_GH04_4540_MONOMER or MetaCyc_GH04_4541_MONOMER

288. L-sorbose:acceptor 1-oxidoreductase (MNXR61183_i), EC 1.1.99.32
   AH2 + L-xylo-hexos-2-ulose <-> L-sorbopyranose + an oxidized electron acceptor  (intracellular)
   KEGG R09551

289. D-Sorbitol:(acceptor) 1-oxidoreductase (MNXR59278_i), EC 1.1.99.21
   AH2 + L-sorbopyranose <-> D-glucitol + an oxidized electron acceptor  (intracellular)
   KEGG R01697

290. Isoquinoline:acceptor 1-oxidoreductase (hydroxylating) (MNXR56450_i), EC 1.3.99.16
   H2O + isoquinoline + an oxidized electron acceptor <-> AH2 + isoquinolin-1(2H)-one  (intracellular)
   Genes: MetaCyc_GH04_139_MONOMER or MetaCyc_GH04_1204_MONOMER or MetaCyc_GH04_4336_MONOMER or MetaCyc_GH04_4813_MONOMER or MetaCyc_GH04_4815_MONOMER
   KEGG R05151

291. NADPH:acceptor oxidoreductase (MNXR56260_i), EC 1.6.99.1, 1.6.99.6
   H(+) + NADPH + an oxidized electron acceptor <-> AH2 + NADP(+)  (intracellular)
   Genes: MetaCyc_GH04_2519_MONOMER or MetaCyc_GH04_2697_MONOMER or MetaCyc_GH04_4284_MONOMER or MetaCyc_GH04_4377_MONOMER or MetaCyc_GH04_2602_MONOMER or MetaCyc_GH04_4183_MONOMER
   KEGG R00282

292. D-amino-acid:(acceptor) oxidoreductase (deaminating) (MNXR60369_i), EC 1.4.99.1
   H2O + a D-amino acid + an oxidized electron acceptor <-> H(+) + NH4(+) + AH2 + a 2-oxocarboxylate  (intracellular)
   Genes: MetaCyc_GH04_1002_MONOMER
   KEGG R07166

293. MNXR57578_i, EC 4.1.99.19
   2 H(+) + 2-iminoacetate + 5'-deoxyadenosine + L-methionine zwitterion + 4-methylphenol + an oxidized electron acceptor <-> S-adenosyl-L-methionine + AH2 + L-tyrosine zwitterion  (intracellular)
   Genes: MetaCyc_GH04_1400_MONOMER

294. MNXR63485_i, EC 1.97.1.3
   AH2 + poly(sulfide) macromolecule <-> poly(sulfide) macromolecule + hydrogen sulfide + an oxidized electron acceptor  (intracellular)
   Genes: MetaCyc_GH04_1570_MONOMER

295. MNXR37787_i
   H(+) + poly(sulfide) macromolecule <-> elemental sulfur + hydrogen sulfide  (intracellular)

296. MNXR24790_i
   elemental sulfur + glutathione <-> S-sulfanylglutathionate(1-)  (intracellular)

297. MNXR37333_i
   2 H(+) + 2 S-sulfanylglutathionate(1-) <-> bisorganyltrisulfane + hydrogen sulfide  (intracellular)

298. MNXR62255_i
   2 H(+) + ascorbate + an oxidized electron acceptor <-> AH2 + Ascorbate radical  (intracellular)

299. MNXR63289_i
   H(+) + 2-acetyllactate + an oxidized electron acceptor <-> CO(2) + butane-2,3-dione + AH2  (intracellular)

300. R03758 (MNXR731_i), EC 1.1.1.103
   2 H(+) + L-2-amino-3-oxobutanoate <-> ammonioacetone + CO(2)  (intracellular)
   KEGG R03758

301. MNXR64084_i, EC 2.3.1.41
   a cis-delta15-C34:1-[acp] + a malonyl-[acp] <-> a cis-delta17-3-oxo-C36:1-[acp] + CO(2) + holo-[acyl-carrier protein]  (intracellular)
   Genes: MetaCyc_GH04_11_MONOMER or MetaCyc_GH04_2145_MONOMER

302. MNXR62885_i, EC 6.2.1.20
   diphosphate(3-) + AMP + a palmitoyl-[acp] <-> palmitate + ATP + holo-[acyl-carrier protein]  (intracellular)

303. MNXR62884_i, EC 6.2.1.20
   ATP + myristate + holo-[acyl-carrier protein] <-> diphosphate(3-) + AMP + a myristoyl-[acp]  (intracellular)

304. MNXR63797_i, EC 2.3.1.41
   H(+) + a myristoyl-[acp] + malonyl-CoA <-> CoA + CO(2) + a 3-oxo-palmitoyl-[acp]  (intracellular)
   Genes: MetaCyc_GH04_11_MONOMER or MetaCyc_GH04_2145_MONOMER

305. MNXR37885_i, EC 2.3.1.41
   CO(2) + a 3-oxo-palmitoyl-[acp] + holo-[acyl-carrier protein] <-> a myristoyl-[acp] + a malonyl-[acp]  (intracellular)

306. MNXR23953_i, EC 1.3.1.9
   H(+) + NADH(2-) + a trans tetradec-2-enoyl-[acp] <-> a myristoyl-[acp] + NAD(+)  (intracellular)

307. MNXR37201_i, EC 2.3.1.-
   holo-[acyl-carrier protein] + Kdo2-lipid A(6-) <-> (KDO)2-(lauroyl)-lipid IVA + a myristoyl-[acp]  (intracellular)
   Genes: MetaCyc_GH04_1272_MONOMER or MetaCyc_GH04_3205_MONOMER or MetaCyc_GH04_4434_MONOMER

308. L-iditol:NAD+ 2-oxidoreductase (MNXR10015_i), EC 1.1.1.14
   H(+) + NADH(2-) + L-sorbopyranose <-> L-iditol + NAD(+)  (intracellular)
   Genes: MetaCyc_GH04_3895_MONOMER
   KEGG R07145